Lipopolysaccharide biosynthesis in Enterococcus faecium EnGen0376
Subsystem of AGORA2 Enterococcus faecium EnGen0376, a genome-scale metabolic model of Enterococcus faecium EnGen0376, version 2.01. It holds 3 reactions and 4 genes.

1. Glucosyltransferase IV, reversible, EC 2.4.1.-
   phosphate + Sucrose <=> D-Fructose + D-Glucose 1-phosphate  (cytosol)
   Genes: WP_002288137.1

2. 3-deoxy-manno-octulosonate cytidylyltransferase, EC 2.7.7.38
   CTP + 3-Deoxy-D-manno-2-octulosonate => CMP-3-deoxy-D-manno-octulosonate + Diphosphate  (cytosol)
   Genes: I576_RS11245 or E6A31_RS07860 [WP_002294135.1]

3. dTDP-4-dehydrorhamnose reductase, reversible, EC 1.1.1.133
   dTDP-4-dehydro-6-deoxy-L-mannose(2-) + H+ + NADPH <=> dTDP-L-rhamnose + NADP+  (cytosol)
   Genes: I576_RS07075 or I576_RS07075